alaninedegradationII(toD-lactate), alaninebiosynthesisII in an organism or community that the file does not name
Subsystem of PlantCoreMetabolism v2.0.0 (corihart/Thesis_code), a genome-scale metabolic model of an organism or community that the file does not name. It holds 3 reactions.

1. ALANINE-AMINOTRANSFERASE-RXN:Alanine aminotransferase, EC 2.6.1.2
   L-ALPHA-ALANINE + 2-KETOGLUTARATE ⇌ Pyruvate + L-Glutamate  (mitochondrion)

2. ALANINE-AMINOTRANSFERASE-RXN:Alanine aminotransferase, EC 2.6.1.2
   L-ALPHA-ALANINE + 2-KETOGLUTARATE ⇌ Pyruvate + L-Glutamate  (peroxisome)

3. ALANINE-AMINOTRANSFERASE-RXN:Alanine aminotransferase, EC 2.6.1.2
   L-ALPHA-ALANINE + 2-KETOGLUTARATE ⇌ Pyruvate + L-Glutamate  (cytoplasm)